EMBL GEMs Propionibacterium acnes KPA171202: Arginine and proline metabolism
Organism: Propionibacterium acnes KPA171202
22 reactions and 18 genes.
The model file names no subsystems; reactions are grouped by the subsystem or pathway that their identifiers have in BiGG, VMH, KEGG or MetaCyc, so a group may be only a fragment of its pathway.

- N2-Acetyl-L-ornithine + H2O -> Acetate + Ornithine in the cytosol. Acetylornithine deacetylase (EC 3.5.1.16), encoded by WP_009640055.1.
- Carbamoyl phosphate + Ornithine <-> L-Citrulline + H+ + Phosphate in the cytosol. Ornithine carbamoyltransferase (EC 2.1.3.3), encoded by WP_002518130.1.
- L-Aspartate + ATP + L-Citrulline -> AMP + N(omega)-(L-Arginino)succinate + H+ + Diphosphate in the cytosol. Argininosuccinate synthase (EC 6.3.4.5), encoded by WP_002516335.1.
- N(omega)-(L-Arginino)succinate <-> L-Arginine + Fumarate in the cytosol. Argininosuccinate lyase (EC 4.3.2.1), encoded by WP_002516335.1 or WP_002531318.1.
- Ornithine -> Ammonium + L-Proline in the cytosol. Ornithine cyclodeaminase (EC 4.3.1.12), encoded by WP_002529432.1.
- FAD + L-Proline -> 1-Pyrroline-5-carboxylate + FADH2 + H+ in the cytosol. Proline dehydrogenase (EC 1.5.99.8), encoded by WP_002518720.1 or WP_011183709.1.
- 1-Pyrroline-5-carboxylate + 2 H2O + NAD+ -> L-Glutamate + H+ + NADH in the cytosol. 1-pyrroline-5-carboxylate dehydrogenase (EC 1.5.1.12), encoded by WP_011183709.1.
- Acetyl-CoA + L-Glutamate -> N-Acetyl-L-glutamate + CoA + H+ in the cytosol. N-acetylglutamate synthase (EC 2.3.1.1), encoded by WP_002517739.1.
- N-Acetyl-L-glutamate + ATP -> N-Acetyl-L-glutamyl 5-phosphate + ADP in the cytosol. Acetylglutamate kinase (EC 2.7.2.8), encoded by WP_002516381.1.
- N-Acetyl-L-glutamate 5-semialdehyde + NADP+ + Phosphate <-> N-Acetyl-L-glutamyl 5-phosphate + H+ + NADPH in the cytosol. N-acetyl-g-glutamyl-phosphate reductase (EC 1.2.1.38), encoded by WP_002520173.1.
- N2-Acetyl-L-ornithine + 2-Oxoglutarate <-> N-Acetyl-L-glutamate 5-semialdehyde + L-Glutamate in the cytosol. Acetylornithine transaminase (EC 2.6.1.11), encoded by WP_002531317.1.
- N-Acetyl-L-glutamate 5-semialdehyde + H2O -> Acetate + L-Glutamate 5-semialdehyde in the cytosol. N-acetylornithine deacetylase, encoded by WP_009640055.1.
- L-Glutamate 5-semialdehyde -> 1-Pyrroline-5-carboxylate + H+ + H2O in the cytosol. L-glutamate 5-semialdehyde dehydratase (spontaneous), spontaneous (no gene).
- 1-Pyrroline-5-carboxylate + 2 H+ + NADPH -> NADP+ + L-Proline in the cytosol. Pyrroline-5-carboxylate reductase (EC 1.5.1.2), encoded by WP_002517422.1.
- 1-Pyrroline-5-carboxylate + 2 H+ + NADH -> NAD+ + L-Proline in the cytosol. Pyrroline-5-carboxylate reductase(nadh) (EC 1.5.99.8), encoded by WP_002517422.1.
- ATP + L-Glutamate -> ADP + L-Glutamate 5-phosphate in the cytosol. Glutamate 5-kinase (EC 2.7.2.11), encoded by WP_002518286.1.
- L-Glutamate 5-phosphate + H+ + NADPH -> L-Glutamate 5-semialdehyde + NADP+ + Phosphate in the cytosol. Glutamate-5-semialdehyde dehydrogenase (EC 1.2.1.41), encoded by WP_011183754.1.
- L-Glutamate 5-phosphate + H+ + NADH -> L-Glutamate 5-semialdehyde + NAD+ + Phosphate in the cytosol. Glutamate 5 semialdehyde dehydrogenase (EC 1.2.1.41), encoded by WP_011183754.1.
- H2O + L-Prolinylglycine -> Glycine + L-Proline in the cytosol. Aminopeptidase (pro-gly), encoded by WP_002519154.1.
- 2 ATP + L-Glutamine + H2O + Bicarbonate -> 2 ADP + Carbamoyl phosphate + L-Glutamate + 2 H+ + Phosphate in the cytosol. Carbamoyl-phosphate synthase (glutamine-hydrolysing) (EC 6.3.5.5), encoded by WP_002515461.1 and WP_002531412.1.
- H2O + NAD+ + Succinic semialdehyde -> 2 H+ + NADH + Succinate in the cytosol. Succinate-semialdehyde dehydrogenase (NAD) (EC 1.2.1.24), encoded by WP_002515931.1.
- H2O + NADP+ + Succinic semialdehyde -> 2 H+ + NADPH + Succinate in the cytosol. Succinate-semialdehyde dehydrogenase (NADP) (EC 1.2.1.79), encoded by WP_002515931.1.